One subsystem of output_orthofinder_from_CFT073 (PaulineGHG/aucomana), a genome-scale metabolic model of an organism or community that the file does not name: 3 reactions and 4 genes.

- UDP-N-acetyl-α-D-glucosamine + di-trans,octa-cis-undecaprenyl phosphate -> α-D-GlcNAc-PP-Und + UMP in the cytosol. Undecaprenyl-phosphate alpha-N-acetylglucosaminyltransferase, encoded by LF82_1855.
- UDP-N-acetyl-α-D-mannosaminuronate + α-D-GlcNAc-PP-Und -> β-D-ManNAcA-(1→4)-α-D-GlcNAc-PP-Und + UDP + H+ in the cytosol. Probable UDP-N-acetyl-D-mannosaminuronic acid transferase, encoded by LF82_1862.
- dTDP-4-acetamido-α-D-fucose + β-D-ManNAcA-(1→4)-α-D-GlcNAc-PP-Und -> H+ + α-D-Fuc4NAc-(1→4)-β-D-ManNAcA-(1→4)-GlcNAc-PP-Und + dTDP in the cytosol. 4-alpha-L-fucosyltransferase, encoded by (LF82_1863) or (LF82_2438).

Subsystem: enterobacterial common antigen biosynthesis